One subsystem of KB18 (AGStecher/OMM12-Resource), a genome-scale metabolic model of Acutalibacter muris: 46 reactions and 4 genes.

1. Ethanol:NAD+ oxidoreductase, EC 1.1.1.1
   NAD + Ethanol <=> H+ + NADH + Acetaldehyde  (cytosol)
   Genes: QQR29307_1

2. Acetaldehyde:NAD+ oxidoreductase, EC 1.2.1.3, 1.1.1.70
   H2O + NAD + Acetaldehyde => 2 H+ + NADH + Acetate  (cytosol)
   Genes: QQR29307_1 or QQR29903_1

3. Acetaldehyde:NADP+ oxidoreductase, EC 1.2.1.5
   H2O + NADP + Acetaldehyde => 2 H+ + NADPH + Acetate  (cytosol)

4. 3-aminopropanal:NAD+ oxidoreductase, EC 1.2.1.3, 1.1.1.70
   2 H+ + NADH + beta-Alanine <=> H2O + NAD + 3-Aminopropanal  (cytosol)
   Genes: QQR29307_1

5. Glycerol:NAD+ oxidoreductase, EC 1.1.1.1
   NAD + Glycerol <=> H+ + NADH + D-Glyceraldehyde  (cytosol)
   Genes: QQR29307_1 or QQR29447_1 or QQR31850_1

6. Retinol:NAD+ oxidoreductase, EC 1.1.1.1
   NAD + Retinol <=> H+ + NADH + Retinal  (cytosol)
   Genes: QQR29307_1

7. Propane-1,3-diol:NAD+ 1-oxidoreductase, EC 1.1.1.1
   H+ + NADH + Propanal <=> NAD + Optal  (cytosol)
   Genes: QQR29307_1

8. Phenylethylalcohol:NAD+ oxidoreductase, EC 1.1.1.1
   NAD + 2-phenylethanol <=> H+ + NADH + alpha-Tolualdehyde  (cytosol)
   Genes: QQR29307_1

9. Phenylacetaldehyde:NAD+ oxidoreductase, EC 1.2.1.5
   H2O + NAD + alpha-Tolualdehyde <=> H+ + NADH + PACT  (cytosol)
   Genes: QQR29903_1

10. Aldehyde:NADP+ oxidoreductase, EC 1.2.1.5
   H2O + NADP + alpha-Tolualdehyde <=> H+ + NADPH + PACT  (cytosol)
   Genes: QQR29903_1

11. 3,4-Dihydroxyphenylacetaldehyde:NAD+ oxidoreductase, EC 1.2.1.3, 1.1.1.70
   H2O + NAD + Protocatechuatealdehyde <=> 2 H+ + NADH + Homoprotocatechuate  (cytosol)
   Genes: QQR29307_1

12. 3,4-Dihydroxyphenylacetaldehyde:NADP+ oxidoreductase, EC 1.2.1.5
   H2O + NADP + Protocatechuatealdehyde <=> 2 H+ + NADPH + Homoprotocatechuate  (cytosol)
   Genes: QQR29903_1

13. 4-Hydroxyphenylethanol:NAD+ oxidoreductase, EC 1.1.1.1
   NAD + Tyrosol <=> H+ + NADH + 4-Hydroxyphenylacetaldehyde  (cytosol)
   Genes: QQR29307_1

14. 4-Hydroxyphenylacetaldehyde:NAD+ oxidoreductase, EC 1.2.1.5
   H2O + NAD + 4-Hydroxyphenylacetaldehyde <=> 2 H+ + NADH + 4-Hydroxyphenylacetate  (cytosol)

15. 4-Hydroxyphenylacetaldehyde:NADP+ oxidoreductase, EC 1.2.1.5
   H2O + NADP + 4-Hydroxyphenylacetaldehyde <=> 2 H+ + NADPH + 4-Hydroxyphenylacetate  (cytosol)
   Genes: QQR29903_1

16. rxn03282, EC 1.1.1.1
   NAD + 5beta-Cholestane-3alpha,7alpha,26-triol <=> H+ + NADH + 3alpha,7alpha-Dihydroxy-5beta-cholestan-26-al  (cytosol)
   Genes: QQR29307_1

17. 3,4-Dihydroxyphenylethyleneglycol:NAD+ oxidoreductase, EC 1.1.1.1
   NAD + 3,4-Dihydroxyphenylethyleneglycol <=> H+ + NADH + 3,4-Dihydroxymandelaldehyde  (cytosol)
   Genes: QQR29307_1

18. 3,4-Dihydroxymandelaldehyde:NAD+ oxidoreductase, EC 1.2.1.3, 1.1.1.70
   H2O + NAD + 3,4-Dihydroxymandelaldehyde <=> 2 H+ + NADH + Dihydroxymandelic acid  (cytosol)
   Genes: QQR29307_1 or QQR29903_1

19. 3,4-Dihydroxymandelaldehyde:NADP+ oxidoreductase, EC 1.2.1.5
   H2O + NADP + 3,4-Dihydroxymandelaldehyde <=> 2 H+ + NADPH + Dihydroxymandelic acid  (cytosol)
   Genes: QQR29903_1

20. 3-Methoxy-4-hydroxyphenylacetaldehyde:NAD+ oxidoreductase, EC 1.2.1.5
   H2O + NAD + 3-Methoxy-4-hydroxyphenylacetaldehyde <=> 2 H+ + NADH + Homovanillate  (cytosol)
   Genes: QQR29903_1

21. 3-Methoxy-4-hydroxyphenylacetaldehyde:NADP+ oxidoreductase, EC 1.2.1.5
   H2O + NADP + 3-Methoxy-4-hydroxyphenylacetaldehyde <=> 2 H+ + NADPH + Homovanillate  (cytosol)
   Genes: QQR29903_1

22. 3-Methoxy-4-hydroxyphenylglycolaldehyde:NAD+ oxidoreductase, EC 1.2.1.3, 1.1.1.70
   H2O + NAD + 3-Methoxy-4-hydroxyphenylglycolaldehyde <=> 2 H+ + NADH + Vanillylmandelic acid  (cytosol)
   Genes: QQR29307_1 or QQR29903_1

23. 3-Methoxy-4-hydroxyphenylglycolaldehyde:NADP+ oxidoreductase, EC 1.2.1.5
   H2O + NADP + 3-Methoxy-4-hydroxyphenylglycolaldehyde <=> 2 H+ + NADPH + Vanillylmandelic acid  (cytosol)
   Genes: QQR29903_1

24. 3-Methylimidazole acetaldehyde:NAD+ oxidoreductase, EC 1.2.1.5
   H2O + NAD + Methylimidazoleacetaldehyde <=> 2 H+ + NADH + Methylimidazoleacetate  (cytosol)
   Genes: QQR29903_1

25. 3-Methylbutanol:NAD(P) oxidoreductase, EC 1.1.1.1
   NAD + Isoamyl alcohol <=> H+ + NADH + 3-Methylbutanal  (cytosol)
   Genes: QQR29307_1

26. 1-hydroxymethylnaphthalene:NAD+ oxidoreductase, EC 1.1.1.1
   NAD + 1-Naphthalenemethanol <=> H+ + NADH + 1-Naphthaldehyde  (cytosol)
   Genes: QQR29307_1

27. (2-naphthyl)methanol:NAD+ oxidoreductase, EC 1.1.1.1
   NAD + (2-Naphthyl)methanol <=> H+ + NADH + 2-Naphthaldehyde  (cytosol)
   Genes: QQR29307_1

28. Chloral:NAD(P)+ oxidoreductase, EC 1.2.1.5
   NAD + Chloral hydrate => 2 H+ + NADH + Trichloroacetate  (cytosol)
   Genes: QQR29903_1

29. Trichloroethanol:NAD+ oxidoreductase, EC 1.1.1.1
   H+ + NADH + Chloral hydrate => H2O + NAD + Trichloroethanol  (cytosol)
   Genes: QQR29307_1

30. aldehyde dehydrogenase [NAD(P)+], EC 1.2.1.5
   H2O + NAD + Butanal => 2 H+ + NADH + Butyrate  (cytosol)
   Genes: QQR29903_1

31. aldehyde dehydrogenase (indole-3-acetaldehyde, NADP), mitochondrial, EC 1.2.1.5
   H2O + NADP + Indoleacetaldehyde <=> 2 H+ + NADPH + Indoleacetate  (cytosol)
   Genes: QQR29903_1

32. aldehyde dehydrogenase [NAD(P)+], EC 1.2.1.5
   H2O + NAD + Decanal <=> 2 H+ + NADH + Decanoate  (cytosol)
   Genes: QQR29903_1

33. aldehyde dehydrogenase [NAD(P)+], EC 1.2.1.5
   H2O + NAD + Dodecanal <=> 2 H+ + NADH + ddca  (cytosol)
   Genes: QQR29903_1

34. aldehyde dehydrogenase [NAD(P)+], EC 1.2.1.5
   H2O + NAD + tetradecanal <=> 2 H+ + NADH + Myristic acid  (cytosol)
   Genes: QQR29903_1

35. aldehyde dehydrogenase [NAD(P)+], EC 1.2.1.5
   H2O + NAD + pentanal <=> 2 H+ + NADH + Valerate  (cytosol)
   Genes: QQR29903_1

36. aldehyde dehydrogenase [NAD(P)+], EC 1.2.1.5
   H2O + NAD + hexanal <=> 2 H+ + NADH + Hexanoate  (cytosol)
   Genes: QQR29903_1

37. aldehyde dehydrogenase [NAD(P)+], EC 1.2.1.5
   H2O + NAD + Heptanal <=> 2 H+ + NADH + HPA  (cytosol)
   Genes: QQR29903_1

38. aldehyde dehydrogenase [NAD(P)+], EC 1.2.1.5
   H2O + NAD + nonanal <=> 2 H+ + NADH + Nonanoate  (cytosol)
   Genes: QQR29903_1

39. alcophosphamide:NAD+ oxidoreductase, EC 1.1.1.1
   H+ + NADH + Aldophosphamide <=> NAD + Alcophosphamide  (cytosol)
   Genes: QQR29307_1

40. carboxyphosphamide:NAD+ oxidoreductase, EC 1.2.1.5
   H2O + NAD + Aldophosphamide <=> 2 H+ + NADH + Carboxyphosphamide  (cytosol)
   Genes: QQR29903_1

41. carboxyphosphamide:NADP+ oxidoreductase, EC 1.2.1.5
   H2O + NADP + Aldophosphamide <=> 2 H+ + NADPH + Carboxyphosphamide  (cytosol)
   Genes: QQR29903_1

42. 2-phenyl-1,3-propanediol monocarbamate:NAD+ oxidoreductase, EC 1.1.1.1
   NAD + 2-Phenyl-1,3-propanediol monocarbamate <=> H+ + NADH + 3-Carbamoyl-2-phenylpropionaldehyde  (cytosol)
   Genes: QQR29307_1

43. 3-carbamoyl-2-phenylpropionaldehyde:NAD+ oxidoreductase, EC 1.2.1.5
   H2O + NAD + 3-Carbamoyl-2-phenylpropionaldehyde <=> 2 H+ + NADH + 3-Carbamoyl-2-phenylpropionic acid  (cytosol)
   Genes: QQR29903_1

44. 4-hydroxy-5-phenyltetrahydro-1,3-oxazin-2-one:NAD+ oxidoreductase, EC 1.1.1.1
   NAD + 4-Hydroxy-5-phenyltetrahydro-1,3-oxazin-2-one <=> H+ + NADH + 5-Phenyl-1,3-oxazinane-2,4-dione  (cytosol)
   Genes: QQR29307_1

45. trans-3-Chloro-2-propene-1-ol:NAD+ oxidoreductase, EC 1.1.1.1
   NAD + trans-3-Chloro-2-propene-1-ol <=> H+ + NADH + 3-Chloroallyl aldehyde  (cytosol)
   Genes: QQR29307_1

46. cis-3-Chloro-2-propene-1-ol:NAD+ oxidoreductase, EC 1.1.1.1
   NAD + cis-3-Chloro-2-propene-1-ol <=> H+ + NADH + cis-3-Chloroallyl aldehyde  (cytosol)
   Genes: QQR29307_1

Subsystem: L-tryptophan degradation V (side chain pathway)